One subsystem of AGORA 1.03 Clostridium paraputrificum AGR2156, a genome-scale metabolic model of Clostridium paraputrificum AGR2156: 4 reactions and 5 genes.

reaction | equation | compartment | EC | gene rule | PMID
Aminobutyraldehyde Dehydrogenase | 4-Aminobutanal + H2O + NAD+ -> 4-Aminobutanoate + 2 H+ + NADH | cytosol | 1.2.1.-, 1.2.1.19, 1.2.1.3 | g.208693.CDS.725 or g.208693.CDS.1067 | -
4-Aminobutyraldehyde:nad[c]+ oxidoreductase | 4-Aminobutanal + H2O + NADP+ <-> 4-Aminobutanoate + 2 H+ + NADPH | cytosol | - | g.208693.CDS.725 | -
Aspartate 1-Decarboxylase | L-aspartate(1-) + H+ -> beta-alanine + CO2 | cytosol | 4.1.1.11, 4.1.1.15 | g.208693.CDS.1824 or (g.208693.CDS.1638 or g.208693.CDS.866) | -
Beta-Aminopropion Aldehyde:NAD+ Oxidoreductase | beta-Aminopropion aldehyde + H2O + NAD+ -> beta-alanine + 2 H+ + NADH | cytosol | - | g.208693.CDS.725 | -

Genes: g.208693.CDS.725, g.208693.CDS.1067, g.208693.CDS.1824, g.208693.CDS.1638, g.208693.CDS.866

Subsystem: beta-Alanine metabolism